Model Exported from COBRA Toolbox (emilpaulitz/PCM): MetaCyc:ornithine-citrulline shuttle
Organism: Arabidopsis thaliana
3 reactions and 5 genes.

reaction | equation | compartment | EC | gene rule | PMID
R01398: Carbamoyl-phosphate:L-ornithine carbamoyltransferase | L-Ornithine + Carbamoyl phosphate ⇌ Orthophosphate + L-Citrulline | chloroplast | 2.1.3.3 | EZV62_021366 | -
CBPS_h: CBP synthase | H2O, water + 2 Adenosine 5-triphosphate + Glutamine + Bicarbonate → 2 Adenosine 5-diphosphate + Orthophosphate + Glutamate + 2 H+, proton + Carbamoyl phosphate | chloroplast | 6.3.5.5 | lcl_VAHF01000001.1_prot_TXG73923.1_2502 and CARA [At3g27740] | -
GlnS_h: Gln synthetase | Adenosine 5-triphosphate + Ammonia + Glutamate → Adenosine 5-diphosphate + Orthophosphate + Glutamine + H+, proton | chloroplast | 6.3.1.2 | EZV62_000460 or lcl_VAHF01000001.1_prot_TXG71881.1_460 | -

Genes: EZV62_021366, lcl_VAHF01000001.1_prot_TXG73923.1_2502, CARA, EZV62_000460, lcl_VAHF01000001.1_prot_TXG71881.1_460